NAD/NADP-NADH/NADPH cytosolic interconversion (yeast) in an organism or community that the file does not name
Subsystem of CFT073 (PaulineGHG/aucomana), a genome-scale metabolic model of an organism or community that the file does not name. It holds 4 reactions and 4 genes.

1. Glucose-6-phosphate 1-dehydrogenase
   D-glucopyranose 6-phosphate + NADP+ → 6-phospho D-glucono-1,5-lactone + NADPH + H+  (cytosol)
   Genes: c2265

2. Isocitrate dehydrogenase (NADP)
   D-threo-isocitrate + NADP+ ⇌ 2-oxoglutarate + CO2 + NADPH  (cytosol)
   Genes: c1517

3. Probable inorganic polyphosphate/ATP-NAD kinase
   NAD+ + ATP → H+ + NADP+ + ADP  (cytosol)
   Genes: c3137

4. Aldehyde dehydrogenase B
   acetaldehyde + NADP+ + H2O → acetate + NADPH + 2 H+  (cytosol)
   Genes: c4408

Genes: c2265, c1517, c3137, c4408